Citrate cycle (TCA cycle) in Rhizobium leguminosarum
Subsystem of Rhizobium_leguminosarum_2A1_SEED_model (elenagasl/regolith-fertilization-models), a genome-scale metabolic model of Rhizobium leguminosarum. It holds 11 reactions and 15 genes.
The model file names no subsystems; reactions are grouped by the subsystem or pathway that their identifiers have in BiGG, VMH, KEGG or MetaCyc, so a group may be only a fragment of its pathway.

1. (S)-malate:NAD+ oxidoreductase (rxn00248_c0), EC 1.1.1.299, 1.1.1.37
   NAD + L-Malate <=> NADH + Oxaloacetate + H+  (cytosol_0)
   Genes: (fig|384.1066.peg.8090 or fig|384.1066.peg.995 or fig|384.1066.peg.7242) or (fig|384.1066.peg.8090 or fig|384.1066.peg.995 or fig|384.1066.peg.7242)

2. acetyl CoA oxaloacetate C acetyltransferase thioester hydrolysing (rxn00256_c0), EC 2.3.3.1, 2.3.3.16, 2.3.3.3
   H2O + Acetyl-CoA + Oxaloacetate => CoA + H+ + Citrate  (cytosol_0)
   Genes: (fig|384.1066.peg.3781 or fig|384.1066.peg.4099) or fig|384.1066.peg.5261

3. citrate hydro lyase cis aconitate forming (rxn00974_c0), EC 4.2.1.3, 4.2.1.4
   Citrate <=> H2O + cis-Aconitate  (cytosol_0)
   Genes: fig|384.1066.peg.1095 and unknown gene

4. isocitrate hydro lyase cis aconitate forming (rxn01388_c0), EC 4.2.1.3
   Isocitrate <=> H2O + cis-Aconitate  (cytosol_0)
   Genes: fig|384.1066.peg.1095 and unknown gene

5. Succinate:CoA ligase (ADP-forming) (rxn00285_c0), EC 6.2.1.5
   ATP + CoA + Succinate <=> ADP + Phosphate + Succinyl-CoA  (cytosol_0)
   Genes: fig|384.1066.peg.994 and fig|384.1066.peg.993

6. succinyl-CoA:enzyme N6-(dihydrolipoyl)lysine S-succinyltransferase (rxn01872_c0), EC 2.3.1.61
   Succinyl-CoA + Dihydrolipoamide <=> CoA + S-Succinyldihydrolipoamide  (cytosol_0)
   Genes: fig|384.1066.peg.990

7. 3-Carboxy-1-hydroxypropyl-ThPP:lipoamde (rxn02376_c0), EC 1.2.4.2
   Lipoamide + 3-Carboxy-1-hydroxypropyl-ThPP <=> TPP + S-Succinyldihydrolipoamide  (cytosol_0)
   Genes: fig|384.1066.peg.992

8. 2-Oxoglutarate:Thiamin diphosphate 2-oxidoreductase(decarboxylating (rxn00441_c0), EC 1.2.4.2
   2-Oxoglutarate + TPP + H+ => CO2 + 3-Carboxy-1-hydroxypropyl-ThPP  (cytosol_0)
   Genes: fig|384.1066.peg.992

9. S malate hydro lyase fumarate forming (rxn00799_c0), EC 4.2.1.2
   L-Malate <=> H2O + Fumarate  (cytosol_0)
   Genes: fig|384.1066.peg.4315 or fig|384.1066.peg.4313

10. Isocitrate:NADP+ oxidoreductase (decarboxylating) (rxn01387_c0), EC 1.1.1.42
   NADP + Isocitrate <=> NADPH + H+ + Oxalosuccinate  (cytosol_0)
   Genes: fig|384.1066.peg.4238 or fig|384.1066.peg.6514

11. oxalosuccinate carboxy lyase 2 oxoglutarate forming (rxn00199_c0), EC 1.1.1.42, 4.1.1.-
   H+ + Oxalosuccinate => CO2 + 2-Oxoglutarate  (cytosol_0)
   Genes: fig|384.1066.peg.6514 or fig|384.1066.peg.4238

Genes: fig|384.1066.peg.6514, fig|384.1066.peg.4238, fig|384.1066.peg.992, fig|384.1066.peg.990, fig|384.1066.peg.8090, fig|384.1066.peg.995, fig|384.1066.peg.7242, fig|384.1066.peg.994, fig|384.1066.peg.993, fig|384.1066.peg.4315, fig|384.1066.peg.4313, fig|384.1066.peg.1095, fig|384.1066.peg.3781, fig|384.1066.peg.4099, fig|384.1066.peg.5261